Vitamin B6 metabolism in Lactiplantibacillus plantarum
Subsystem of Lactobacillus plantarum strain Nizo2753 (Tjmoutinho/Lactobacillus), a genome-scale metabolic model of Lactiplantibacillus plantarum. It holds 7 reactions and 4 genes.
The model file names no subsystems; reactions are grouped by the subsystem or pathway that their identifiers have in BiGG, VMH, KEGG or MetaCyc, so a group may be only a fragment of its pathway.

- H2O + NAD + D-Erythrose4-phosphate => NADH + 2 H+ + 4-Phosphoerythronate in the cytosol. D-erythrose 4-phosphate:NAD+ oxidoreductase (EC 1.2.1.72), encoded by 1590_._209_._peg_._2329.
- ATP + Pyridoxal <=> ADP + Pyridoxal phosphate + H+ in the cytosol. ATP:pyridoxal 5'-phosphotransferase (EC 2.7.1.35), encoded by 1590_._209_._peg_._2459.
- H2O + 4-(Phosphonooxy)-threonine => Phosphate + 4-Hydroxy-L-threonine in the cytosol. O-Phospho-4-hydroxy-L-threonine phospho-lyase (adding water) (EC 4.2.3.1), encoded by 1590_._209_._peg_._2520.
- ATP + Pyridoxol <=> ADP + H+ + Pyridoxine phosphate in the cytosol. ATP:pyridoxine 5'-phosphotransferase (EC 2.7.1.-, 2.7.1.35), encoded by 1590_._209_._peg_._2459.
- ATP + PM <=> ADP + H+ + Pyridoxamine phosphate in the cytosol. ATP:pyridoxal 5'-phosphotransferase (EC 2.7.1.35), encoded by 1590_._209_._peg_._2459.
- 2-Oxoglutarate + 4-(Phosphonooxy)-threonine <=> L-Glutamate + 2-Oxo-3-hydroxy-4-phosphobutanoate in the cytosol. O-Phospho-4-hydroxy-L-threonine:2-oxoglutarate aminotransferase (EC 2.6.1.52), encoded by 1590_._209_._peg_._1985.
- L-Glutamine + Glyceraldehyde3-phosphate + D-Ribulose5-phosphate => 3 H2O + Phosphate + Pyridoxal phosphate + L-Glutamate + H+ in the cytosol. Pyridoxal 5-phosphate synthase, no gene assigned.